Serotonin and melatonin biosynthesis in Homo sapiens
Subsystem of blankName (saracardoso/Metabolic_Models), a genome-scale metabolic model of Homo sapiens. It holds 13 reactions and 29 genes.

1. MAR04537, EC 1.14.16.4
   O2 + tetrahydrobiopterin + tryptophan -> 4alpha-hydroxytetrahydrobiopterin + 5-hydroxy-L-tryptophan  (cytosol)
   Genes: TPH1 or TPH2

2. MAR04545, EC 4.1.1.28
   5-hydroxy-L-tryptophan + H+ -> CO2 + serotonin  (cytosol)
   Genes: DDC
   Evidence: PMID 11513473

3. MAR04546, EC 2.3.1.87
   acetyl-CoA + serotonin -> CoA + H+ + N-acetyl-serotonin  (cytosol)
   Genes: AANAT

4. MAR04547, EC 2.1.1.4
   N-acetyl-serotonin + SAM -> H+ + melatonin + SAH  (cytosol)
   Genes: ASMT

5. MAR04548, EC 1.14.14.1
   6-hydroxymelatonin + H+ <-> hydroxide + melatonin  (cytosol)
   Genes: CYP1B1 or CYP1A1 or CYP1A2
   Evidence: PMID 12044950

6. MAR04552
   hydroxide + melatonin -> melatonin radical  (cytosol)
   Evidence: PMID 12044950 Closed in the default model.

7. MAR04550, EC 1.13.11.52
   melatonin + O2 -> formyl-N-acetyl-5-methoxykynurenamine  (cytosol)
   Genes: IDO1 or IDO2
   Evidence: PMID 12044950, 12044950 Closed in the default model.

8. MAR04558, EC 1.4.3.4
   H2O + O2 + serotonin -> 5-hydroxyindoleacetaldehyde + H+ + H2O2 + NH3  (cytosol)
   Genes: MAOB or MAOA Closed in the default model.

9. MAR04559, EC 1.2.1.3
   5-hydroxyindoleacetaldehyde + H2O + NAD+ -> 5-hydroxyindoleacetate + 2 H+ + NADH  (cytosol)
   Genes: ALDH3A2 or ALDH2 or ALDH1B1 or ALDH9A1 or ALDH7A1
   Evidence: PMID 8155713, 8605195

10. MAR04560, EC 1.2.3.1
   5-hydroxyindoleacetaldehyde + H2O + O2 -> 5-hydroxyindoleacetate + H+ + H2O2  (cytosol)
   Genes: AOX1
   Evidence: PMID 11569919, 16143537 Closed in the default model.

11. MAR04561, EC 1.1.1.1
   5-hydroxyindoleacetaldehyde + H+ + NADPH <-> 5-hydroxytryptophol + NADP+  (cytosol)
   Genes: ADHFE1 or ADH6 or ADH1A or ADH7 or ADH1B or ADH5 or ADH4 or ADH1C
   Evidence: PMID 10336614, 10336614, 10336614

12. MAR04563, EC 2.1.1.6
   5-hydroxytryptophol + SAM -> 5-methoxytryptophol + H+ + SAH  (cytosol)
   Genes: COMT or LRRC51 or TOMT
   Evidence: PMID 7743212, 11821057

13. MAR04553
   cyclic-3-hydroxymelatonin + H2O -> hydroxide + melatonin radical  (cytosol)
   Evidence: PMID 12044950 Closed in the default model.